Pathway: Metabolic pathways - Marichromatium purpuratum (part 7 of 7)
KEGG pathway mpur01100
Organism: Marichromatium purpuratum (Prokaryotes > Bacteria > other Gammaproteobacteria > Marichromatium)
Derived from the reference map by orthology, which does not show that the pathway is active here.
Only part of this genome's gene assignments is listed here.

[Further reactions]
- Nicotinate D-ribonucleotide <=> Nicotinate D-ribonucleoside. Nicotinate D-ribonucleotide + H2O <=> Nicotinate D-ribonucleoside + Orthophosphate (R03346, EC 3.1.3.5). Catalysed by 5'-nucleotidase: MARPU_11105; 5'/3'-nucleotidase: surE; 5'-nucleotidase / UDP-sugar diphosphatase: MARPU_06115.
- NAD+ <=> NADP+. ATP + NAD+ <=> ADP + NADP+ (R00104, EC 2.7.1.23). Catalysed by NAD+ kinase: MARPU_09870.
- NAD+ <=> NADP+. NADPH + NAD+ <=> NADP+ + NADH (R00112, EC 1.6.1.1). Catalysed by NAD(P) transhydrogenase: MARPU_10335.
- NAD+ <=> NADP+. NADPH + NAD+ + H+ <=> NADP+ + NADH + H+ (R13176, EC 7.1.1.1). Catalysed by proton-translocating NAD(P)+ transhydrogenase subunit alpha: MARPU_06515, MARPU_06520; proton-translocating NAD(P)+ transhydrogenase subunit beta: MARPU_06525.
- dGDP <=> dGTP. dGTP + Pyruvate <=> dGDP + Phosphoenolpyruvate (R01858, EC 2.7.1.40). Catalysed by pyruvate kinase: MARPU_13525.
- dGDP <=> dGMP. ATP + dGMP <=> ADP + dGDP (R02090, EC 2.7.4.8). Catalysed by guanylate kinase: MARPU_16145.
- dCDP <=> dCMP. ATP + dCMP <=> ADP + dCDP (R01665, EC 2.7.4.25). Catalysed by CMP/dCMP kinase: MARPU_08340.
- L-Alanine <=> D-Alanine (R00401, EC 5.1.1.1). Catalysed by alanine racemase: MARPU_10425.
- D-Arginine <=> 5-Guanidino-2-oxopentanoate. D-Arginine + 2-Oxo acid <=> 5-Guanidino-2-oxopentanoate + D-Amino acid (R02924, EC 2.6.1.21). Catalysed by D-alanine transaminase: MARPU_16700.
- Indole <=> L-Tryptophan. L-Serine + Indole <=> L-Tryptophan + H2O (R00674, EC 4.2.1.20). Catalysed by tryptophan synthase alpha chain: trpA; tryptophan synthase beta chain: MARPU_06760; tryptophan synthase beta chain: MARPU_11825.
- Pyridoxal phosphate <=> Pyridoxamine phosphate. Pyridoxamine phosphate + H2O + Oxygen <=> Pyridoxal phosphate + Ammonia + Hydrogen peroxide (R00277, EC 1.4.3.5). Catalysed by pyridoxamine 5'-phosphate oxidase: MARPU_03235.
- dTTP <=> dTMP. dTTP + H2O <=> dTMP + Diphosphate (R11323, EC 3.6.1.9, 3.6.1.-). Catalysed by nucleoside triphosphate diphosphatase: MARPU_12015; nucleoside triphosphate pyrophosphatase: MARPU_03160.
- Thymidine <=> dTMP. dTMP + H2O <=> Thymidine + Orthophosphate (R01569, EC 3.1.3.5). Catalysed by 5'-nucleotidase: MARPU_11105; 5'/3'-nucleotidase: surE; 5'-nucleotidase / UDP-sugar diphosphatase: MARPU_06115.
- 7,8-Diaminononanoate <=> 8-Amino-7-(carboxyamino)nonanoate. 7,8-Diaminononanoate + CO2 <=> 8-Amino-7-(carboxyamino)nonanoate (R12933, EC 6.3.3.3). Catalysed by dethiobiotin synthetase: MARPU_12155.
- Biotin <=> Biotinyl-5'-AMP. ATP + Biotin <=> Diphosphate + Biotinyl-5'-AMP (R01074, EC 6.3.4.15). Catalysed by BirA family transcriptional regulator, biotin operon repressor / biotin---[acetyl-CoA-carboxylase] ligase: MARPU_14000.
- Biotinyl-5'-AMP <=> Holo-[carboxylase]. Biotinyl-5'-AMP + Apo-[carboxylase] <=> AMP + Holo-[carboxylase] (R05145, EC 6.3.4.15). Catalysed by BirA family transcriptional regulator, biotin operon repressor / biotin---[acetyl-CoA-carboxylase] ligase: MARPU_14000.
- HCO3- <=> CO2. HCO3- + H+ <=> CO2 + H2O (R10092, EC 4.2.1.1). Catalysed by carbonic anhydrase: MARPU_15770; carbonic anhydrase: MARPU_02270; carbonic anhydrase: MARPU_15420.
- alpha-Maltose 1-phosphate <=> Amylose. alpha-Maltose 1-phosphate + Amylose(n) <=> Orthophosphate + Amylose(n+2) (R09994, EC 2.4.99.16). Catalysed by starch synthase (maltosyl-transferring): MARPU_13805.
- Maltose <=> D-Glucose. Amylose + n D-Glucose <=> n Maltose (R05196, EC 2.4.1.25). Catalysed by 4-alpha-glucanotransferase: MARPU_07480; 4-alpha-glucanotransferase: MARPU_05110, MARPU_10480.
- S-Adenosyl-L-homocysteine <=> S-Inosyl-L-homocysteine. S-Adenosyl-L-homocysteine + H2O <=> S-Inosyl-L-homocysteine + Ammonia (R00193, EC 3.5.4.28). Catalysed by 5-methylthioadenosine/S-adenosylhomocysteine deaminase: MARPU_04620.
- 4a-Hydroxytetrahydrobiopterin <=> Dihydrobiopterin. 4a-Hydroxytetrahydrobiopterin <=> Dihydrobiopterin + H2O (R04734, EC 4.2.1.96). Catalysed by 4a-hydroxytetrahydrobiopterin dehydratase: MARPU_15390, MARPU_15800.
- Tetrahydrobiopterin <=> 7,8-Dihydrobiopterin. Tetrahydrobiopterin + NADP+ <=> 7,8-Dihydrobiopterin + NADPH + H+ (R11765, EC 1.5.1.3). Catalysed by dihydrofolate reductase: MARPU_15480.
- O-Acetyl-L-serine <=> S-Sulfo-L-cysteine. O-Acetyl-L-serine + Thiosulfate <=> S-Sulfo-L-cysteine + Acetate (R03132, EC 2.5.1.144). Catalysed by S-sulfo-L-cysteine synthase (O-acetyl-L-serine-dependent): MARPU_11700.
- 1-Hydroxy-1,2-dihydrolycopene <=> 3,4-Dihydroanhydrorhodovibrin. 1-Hydroxy-1,2-dihydrolycopene + S-Adenosyl-L-methionine <=> 3,4-Dihydroanhydrorhodovibrin + S-Adenosyl-L-homocysteine (R07527, EC 2.1.1.210). Catalysed by demethylspheroidene O-methyltransferase: MARPU_13360.
- 3,4-Dihydroanhydrorhodovibrin <=> 3',4'-Dihydrorhodovibrin. 3,4-Dihydroanhydrorhodovibrin + H2O <=> 3',4'-Dihydrorhodovibrin (R07528, EC 4.2.1.131). Catalysed by carotenoid 1,2-hydratase: MARPU_13285.
- 3',4'-Dihydrorhodovibrin <=> 3,4,3',4'-Tetrahydrospirilloxanthin. 3',4'-Dihydrorhodovibrin + S-Adenosyl-L-methionine <=> 3,4,3',4'-Tetrahydrospirilloxanthin + S-Adenosyl-L-homocysteine (R07529, EC 2.1.1.210). Catalysed by demethylspheroidene O-methyltransferase: MARPU_13360.
- Reduced FMN <=> Dimethylbenzimidazole. Reduced FMN + Oxygen <=> Dimethylbenzimidazole + D-Erythrose 4-phosphate + H2O (R09083, EC 1.13.11.79). Catalysed by 5,6-dimethylbenzimidazole synthase: MARPU_06160.
- Reduced FMN <=> Prenylated FMNH2. Dimethylallyl phosphate + Reduced FMN <=> Prenylated FMNH2 + Orthophosphate (R11225, EC 2.5.1.129). Catalysed by flavin prenyltransferase: MARPU_12615.
- Molybdoenzyme molybdenum cofactor <=> Guanylyl molybdenum cofactor. Molybdoenzyme molybdenum cofactor + GTP <=> Guanylyl molybdenum cofactor + Diphosphate (R11581, EC 2.7.7.77). Catalysed by molybdenum cofactor guanylyltransferase: MARPU_02525.
- Sarcosine <=> Betaine. 2 S-Adenosyl-L-methionine + Sarcosine <=> 2 S-Adenosyl-L-homocysteine + Betaine (R10061, EC 2.1.1.157). Catalysed by sarcosine/dimethylglycine N-methyltransferase: MARPU_03460.
- Propanoate <=> Propanoyl-CoA. ATP + Propanoate + CoA <=> AMP + Diphosphate + Propanoyl-CoA (R00925, EC 6.2.1.1, 6.2.1.17). Catalysed by acetyl-CoA synthetase: MARPU_14615; propionyl-CoA synthetase: MARPU_01260.
- Propanoate <=> Propanoyl phosphate. ATP + Propanoate <=> ADP + Propanoyl phosphate (R01353, EC 2.7.2.1). Catalysed by acetate kinase: MARPU_01870.
- D-Tagatose 6-phosphate <=> D-Tagatose 1,6-bisphosphate. D-Tagatose 6-phosphate + ATP <=> D-Tagatose 1,6-bisphosphate + ADP (R03236, EC 2.7.1.11). Catalysed by ATP-dependent phosphofructokinase / diphosphate-dependent phosphofructokinase: MARPU_01895.
- myo-Inositol 4-phosphate <=> myo-Inositol. myo-Inositol 4-phosphate + H2O <=> myo-Inositol + Orthophosphate (R01186, EC 3.1.3.25). Catalysed by myo-inositol-1(or 4)-monophosphatase: MARPU_10280, MARPU_13680.
- N-Carbamoylputrescine <=> Putrescine. N-Carbamoylputrescine + H2O <=> Putrescine + CO2 + Ammonia (R01152, EC 3.5.1.53). Catalysed by N-carbamoylputrescine amidase: MARPU_13495.
- sn-Glycerol 3-phosphate <=> Glycerone phosphate. sn-Glycerol 3-phosphate + NAD+ <=> Glycerone phosphate + NADH + H+ (R00842, EC 1.1.1.94). Catalysed by glycerol-3-phosphate dehydrogenase (NAD(P)+): MARPU_16585.
- sn-Glycerol 3-phosphate <=> Glycerone phosphate. sn-Glycerol 3-phosphate + NADP+ <=> Glycerone phosphate + NADPH + H+ (R00844, EC 1.1.1.94). Catalysed by glycerol-3-phosphate dehydrogenase (NAD(P)+): MARPU_16585.
- sn-Glycerol 3-phosphate <=> 1-Acyl-sn-glycerol 3-phosphate. Acyl phosphate + sn-Glycerol 3-phosphate <=> 1-Acyl-sn-glycerol 3-phosphate + Orthophosphate (R12241, EC 2.3.1.275). Catalysed by acyl phosphate:glycerol-3-phosphate acyltransferase: MARPU_06200.
- 1,2-Diacyl-sn-glycerol <=> Phosphatidate. ATP + 1,2-Diacyl-sn-glycerol <=> ADP + Phosphatidate (R02240, EC 2.7.1.107). Catalysed by diacylglycerol kinase (ATP): MARPU_00850.
- 1,2-Diacyl-sn-glycerol <=> 1,2-Diacyl-3-alpha-D-glucosyl-sn-glycerol. UDP-glucose + 1,2-Diacyl-sn-glycerol <=> UDP + 1,2-Diacyl-3-alpha-D-glucosyl-sn-glycerol (R10850, EC 2.4.1.337). Catalysed by 1,2-diacylglycerol 3-alpha-glucosyltransferase: MARPU_03955.
- Phosphatidylethanolamine <=> Phosphatidate. Phosphatidylethanolamine + H2O <=> Ethanolamine + Phosphatidate (R02051, EC 3.1.4.4). Catalysed by phospholipase D1/2: MARPU_06910.
- CDP-diacylglycerol <=> Phosphatidylglycerophosphate. CDP-diacylglycerol + sn-Glycerol 3-phosphate <=> CMP + Phosphatidylglycerophosphate (R01801, EC 2.7.8.5). Catalysed by CDP-diacylglycerol---glycerol-3-phosphate 3-phosphatidyltransferase: MARPU_08675.
- Phosphatidylglycerophosphate <=> Phosphatidylglycerol. Phosphatidylglycerophosphate + H2O <=> Phosphatidylglycerol + Orthophosphate (R02029, EC 3.1.3.27). Catalysed by phosphatidylglycerophosphatase A: MARPU_05055.
- CDP-diacylglycerol + Phosphatidylglycerol <=> Cardiolipin. Phosphatidylglycerol + CDP-diacylglycerol <=> Cardiolipin + CMP (R02030, EC 2.7.8.41). Catalysed by cardiolipin synthase (CMP-forming): MARPU_07900.
- Cardiolipin <=> Phosphatidylglycerol. 2 Phosphatidylglycerol <=> Cardiolipin + Glycerol (R07390, EC 2.7.8.-). Catalysed by cardiolipin synthase A/B: MARPU_10295.
- D-Glucose 6-phosphate <=> D-Glucose. ATP + D-Glucose <=> ADP + D-Glucose 6-phosphate (R00299, EC 2.7.1.2). Catalysed by glucokinase: MARPU_02430.
- D-Glucose 6-phosphate <=> D-Fructose 6-phosphate (R00771, EC 5.3.1.9). Catalysed by glucose-6-phosphate isomerase: MARPU_15070.
- D-Ornithine <=> 5-Amino-2-oxopentanoic acid. D-Ornithine + 2-Oxo acid <=> 5-Amino-2-oxopentanoic acid + D-Amino acid (R02459, EC 2.6.1.21). Catalysed by D-alanine transaminase: MARPU_16700.
- Cys-Gly <=> Glycine + L-Cysteine. Cys-Gly + H2O <=> L-Cysteine + Glycine (R00899, EC 3.4.11.1, 3.4.11.2). Catalysed by leucyl aminopeptidase: MARPU_12485; aminopeptidase N: pepN (MARPU_10830).
- R-S-Cysteinylglycine <=> S-Substituted L-cysteine. R-S-Cysteinylglycine + H2O <=> S-Substituted L-cysteine + Glycine (R04951, EC 3.4.11.1, 3.4.11.2). Catalysed by leucyl aminopeptidase: MARPU_12485; aminopeptidase N: pepN.
- Glutathione disulfide <=> Glutathione. Hydrogen peroxide + 2 Glutathione <=> Glutathione disulfide + 2 H2O (R00274, EC 1.11.1.9). Catalysed by glutathione peroxidase: MARPU_11235.
- Peptide <=> L-Proline. Peptide + H2O <=> L-Proline + Peptide (R00135, EC 3.4.11.5). Catalysed by proline iminopeptidase: MARPU_00320.
- Trithionate <=> HSO3-. Trithionate + HO- + NAD+ + 2 H2O <=> 3 HSO3- + NADH + H+ (R00295, EC 1.8.1.22). Catalysed by dissimilatory sulfite reductase alpha subunit: MARPU_10915; dissimilatory sulfite reductase beta subunit: MARPU_10910.
- L-Asparagine <=> L-Aspartate. ATP + L-Aspartate + L-Glutamine + H2O <=> AMP + Diphosphate + L-Asparagine + L-Glutamate (R00578, EC 6.3.5.4). Catalysed by asparagine synthase (glutamine-hydrolysing): MARPU_01400, MARPU_04530, MARPU_05210, MARPU_05445, MARPU_14675, MARPU_15560.
- ITP <=> IMP. ITP + H2O <=> IMP + Diphosphate (R00720, EC 3.6.1.66). Catalysed by XTP/dITP diphosphohydrolase: MARPU_16125; nucleoside triphosphate diphosphatase: MARPU_12015.
- ITP <=> IDP. ATP + IDP <=> ADP + ITP (R00722, EC 2.7.4.6). Catalysed by nucleoside-diphosphate kinase: MARPU_12895.
- Sucrose 6'-phosphate <=> UDP-glucose. UDP-glucose + D-Fructose 6-phosphate <=> UDP + Sucrose 6'-phosphate (R00766, EC 2.4.1.14). Catalysed by sucrose-phosphate synthase: MARPU_12205.
- Dolichyl phosphate D-mannose <=> GDP-mannose + Dolichyl phosphate. GDP-mannose + Dolichyl phosphate <=> GDP + Dolichyl phosphate D-mannose (R01009, EC 2.4.1.83). Catalysed by dolichol-phosphate mannosyltransferase: MARPU_11190.
- O-Acetyl-L-homoserine <=> L-Homocysteine. O-Acetyl-L-homoserine + Hydrogen sulfide <=> L-Homocysteine + Acetate (R01287, EC 2.5.1.49). Catalysed by O-acetylhomoserine (thiol)-lyase: MARPU_08140.
- Acyl-[acyl-carrier protein] <=> trans-2,3-Dehydroacyl-[acyl-carrier protein]. Acyl-[acyl-carrier protein] + NADP+ <=> trans-2,3-Dehydroacyl-[acyl-carrier protein] + NADPH + H+ (R01404, EC 1.3.1.10). Catalysed by enoyl-[acyl-carrier protein] reductase I: MARPU_03420.
- Deoxycytidine <=> dCMP. dCMP + H2O <=> Deoxycytidine + Orthophosphate (R01664, EC 3.1.3.5). Catalysed by 5'-nucleotidase: MARPU_11105; 5'/3'-nucleotidase: surE; 5'-nucleotidase / UDP-sugar diphosphatase: MARPU_06115.
- Pyridoxal <=> Pyridoxamine. Pyridoxamine + H2O + Oxygen <=> Pyridoxal + Ammonia + Hydrogen peroxide (R01710, EC 1.4.3.5). Catalysed by pyridoxamine 5'-phosphate oxidase: MARPU_03235.
- Pyridoxal <=> Pyridoxine. Pyridoxine + Oxygen <=> Pyridoxal + Hydrogen peroxide (R01711, EC 1.4.3.5). Catalysed by pyridoxamine 5'-phosphate oxidase: MARPU_03235.
- (R)-S-Lactoylglutathione <=> (R)-Lactate. (R)-S-Lactoylglutathione + H2O <=> Glutathione + (R)-Lactate (R01736, EC 3.1.2.6). Catalysed by hydroxyacylglutathione hydrolase: MARPU_11975, MARPU_13565.
- O-Acetyl-L-homoserine <=> L-Homoserine. Acetyl-CoA + L-Homoserine <=> CoA + O-Acetyl-L-homoserine (R01776, EC 2.3.1.31). Catalysed by homoserine O-succinyltransferase/O-acetyltransferase: MARPU_14915.
- O-Acetyl-L-homoserine <=> L-Homocysteine. O-Acetyl-L-homoserine + Thiosulfate + Thioredoxin + H+ <=> L-Homocysteine + Sulfite + Thioredoxin disulfide + Acetate (R02026). Catalysed by O-acetylhomoserine (thiol)-lyase: MARPU_08140.
- Nicotinamide-beta-riboside <=> Nicotinamide D-ribonucleotide. Nicotinamide D-ribonucleotide + H2O <=> Nicotinamide-beta-riboside + Orthophosphate (R02323, EC 3.1.3.5). Catalysed by 5'-nucleotidase: MARPU_11105; 5'/3'-nucleotidase: surE; 5'-nucleotidase / UDP-sugar diphosphatase: MARPU_06115.
- Nicotinamide D-ribonucleotide <=> NAD+. NAD+ + H2O <=> AMP + Nicotinamide D-ribonucleotide (R00103, EC 3.6.1.9). Catalysed by nucleoside triphosphate diphosphatase: MARPU_12015.
- Nicotinamide D-ribonucleotide <=> NAD+. ATP + Nicotinamide D-ribonucleotide <=> Diphosphate + NAD+ (R00137, EC 2.7.7.18). Catalysed by nicotinate-nucleotide adenylyltransferase: MARPU_00910.
- Nicotinamide D-ribonucleotide <=> Nicotinate D-ribonucleotide. Nicotinamide D-ribonucleotide + H2O <=> Nicotinate D-ribonucleotide + Ammonia (R02322, EC 3.5.1.42). Catalysed by nicotinamide-nucleotide amidase: MARPU_14760.
- Deoxyuridine <=> dUMP. dUMP + H2O <=> Deoxyuridine + Orthophosphate (R02102, EC 3.1.3.5). Catalysed by 5'-nucleotidase: MARPU_11105; 5'/3'-nucleotidase: surE; 5'-nucleotidase / UDP-sugar diphosphatase: MARPU_06115.
- (R)-S-Lactoylglutathione <=> Methylglyoxal. (R)-S-Lactoylglutathione <=> Glutathione + Methylglyoxal (R02530, EC 4.4.1.5). Catalysed by lactoylglutathione lyase: MARPU_04020, MARPU_10540, MARPU_10800.
- beta-D-Fructose 6-phosphate <=> alpha-D-Glucose 6-phosphate. alpha-D-Glucose 6-phosphate <=> beta-D-Fructose 6-phosphate (R02740, EC 5.3.1.9). Catalysed by glucose-6-phosphate isomerase: MARPU_15070.
- 3-Oxoacyl-[acyl-carrier protein] <=> (3R)-3-Hydroxyacyl-[acyl-carrier protein]. (3R)-3-Hydroxyacyl-[acyl-carrier protein] + NADP+ <=> 3-Oxoacyl-[acyl-carrier protein] + NADPH + H+ (R02767, EC 1.1.1.100). Catalysed by 3-oxoacyl-[acyl-carrier protein] reductase: fabG, MARPU_11390.
- (3R)-3-Hydroxyacyl-[acyl-carrier protein] <=> trans-2,3-Dehydroacyl-[acyl-carrier protein]. (3R)-3-Hydroxyacyl-[acyl-carrier protein] <=> trans-2,3-Dehydroacyl-[acyl-carrier protein] + H2O (R10208, EC 4.2.1.59). Catalysed by 3-hydroxyacyl-[acyl-carrier protein] dehydratase / trans-2-decenoyl-[acyl-carrier protein] isomerase: MARPU_04480; 3-hydroxyacyl-[acyl-carrier-protein] dehydratase: MARPU_04965.
- UDP-N-acetylmuramoyl-L-alanine <=> UDP-N-acetylmuramoyl-L-alanyl-D-glutamate. ATP + UDP-N-acetylmuramoyl-L-alanine + D-Glutamate <=> ADP + Orthophosphate + UDP-N-acetylmuramoyl-L-alanyl-D-glutamate (R02783, EC 6.3.2.9). Catalysed by UDP-N-acetylmuramoylalanine--D-glutamate ligase: murD (MARPU_14250).
- UDP-N-acetylmuramoyl-L-alanyl-gamma-D-glutamyl-L-lysine <=> UDPMurNAc(oyl-L-Ala-D-gamma-Glu-L-Lys-D-Ala-D-Ala). ATP + UDP-N-acetylmuramoyl-L-alanyl-gamma-D-glutamyl-L-lysine + D-Alanyl-D-alanine <=> ADP + Orthophosphate + UDPMurNAc(oyl-L-Ala-D-gamma-Glu-L-Lys-D-Ala-D-Ala) (R04573, EC 6.3.2.10). Catalysed by UDP-N-acetylmuramoyl-tripeptide--D-alanyl-D-alanine ligase: MARPU_06275, MARPU_14260.
- UDPMurNAc(oyl-L-Ala-D-gamma-Glu-L-Lys-D-Ala-D-Ala) <=> MurAc(oyl-L-Ala-D-gamma-Glu-L-Lys-D-Ala-D-Ala)-diphospho-undecaprenol. UDPMurNAc(oyl-L-Ala-D-gamma-Glu-L-Lys-D-Ala-D-Ala) + di-trans,poly-cis-Undecaprenyl phosphate <=> UMP + MurAc(oyl-L-Ala-D-gamma-Glu-L-Lys-D-Ala-D-Ala)-diphospho-undecaprenol (R05629, EC 2.7.8.13). Catalysed by phospho-N-acetylmuramoyl-pentapeptide-transferase: mraY.
- MurAc(oyl-L-Ala-D-gamma-Glu-L-Lys-D-Ala-D-Ala)-diphospho-undecaprenol <=> Undecaprenyl-diphospho-N-acetylmuramoyl-(N-acetylglucosamine)-L-alanyl-gamma-D-glutamyl-L-lysyl-D-alanyl-D-alanine. MurAc(oyl-L-Ala-D-gamma-Glu-L-Lys-D-Ala-D-Ala)-diphospho-undecaprenol + UDP-N-acetyl-alpha-D-glucosamine <=> Undecaprenyl-diphospho-N-acetylmuramoyl-(N-acetylglucosamine)-L-alanyl-gamma-D-glutamyl-L-lysyl-D-alanyl-D-alanine + UDP (R05662, EC 2.4.1.227). Catalysed by UDP-N-acetylglucosamine--N-acetylmuramyl-(pentapeptide) pyrophosphoryl-undecaprenol N-acetylglucosamine transferase: MARPU_14240.
- XTP <=> Xanthosine 5'-phosphate. XTP + H2O <=> Xanthosine 5'-phosphate + Diphosphate (R02720, EC 3.6.1.66). Catalysed by XTP/dITP diphosphohydrolase: MARPU_16125.
- Pantetheine <=> Pantetheine 4'-phosphate. ATP + Pantetheine <=> ADP + Pantetheine 4'-phosphate (R02971, EC 2.7.1.33). Catalysed by type III pantothenate kinase: MARPU_13995.
- 3-Mercaptolactate <=> Mercaptopyruvate. 3-Mercaptolactate + NAD+ <=> Mercaptopyruvate + NADH + H+ (R03104, EC 1.1.1.27). Catalysed by L-lactate dehydrogenase: MARPU_09305.
- UDP-N-acetylmuramoyl-L-alanine <=> UDP-N-acetylmuramate. ATP + UDP-N-acetylmuramate + L-Alanine <=> ADP + Orthophosphate + UDP-N-acetylmuramoyl-L-alanine (R03193, EC 6.3.2.8). Catalysed by UDP-N-acetylmuramate--alanine ligase: murC (MARPU_14235).
- 3'-AMP <=> Adenosine. 3'-AMP + H2O <=> Adenosine + Orthophosphate (R01562, EC 3.1.3.6). Catalysed by 5'/3'-nucleotidase: surE.
- 3'-UMP <=> Uridine. 3'-UMP + H2O <=> Uridine + Orthophosphate (R01877, EC 3.1.3.6). Catalysed by 5'/3'-nucleotidase: surE.
- Carbamate <=> Carbamoyl phosphate. ATP + Carbamate <=> ADP + Carbamoyl phosphate (R01395, EC 6.3.5.5). Catalysed by carbamoyl-phosphate synthase large subunit: carB; carbamoyl-phosphate synthase small subunit: MARPU_13465.
- L-Selenocysteine <=> L-Alanine + Hydrogen selenide. L-Selenocysteine + Reduced acceptor <=> Hydrogen selenide + L-Alanine + Acceptor (R03599, EC 4.4.1.16). Catalysed by cysteine desulfurase / selenocysteine lyase: MARPU_08815.
- Glutaminyl-tRNA <=> L-Glutamine. ATP + L-Glutamine + tRNA(Gln) <=> AMP + Diphosphate + Glutaminyl-tRNA (R03652, EC 6.1.1.18). Catalysed by glutaminyl-tRNA synthetase: MARPU_04690.
- Phylloquinone <=> Phylloquinol. Phylloquinone + NADH + H+ <=> Phylloquinol + NAD+ (R03816, EC 1.6.5.2). Catalysed by NAD(P)H dehydrogenase (quinone): MARPU_07910.
- Glutaminyl-tRNA <=> L-Glutamyl-tRNA(Gln). Glutaminyl-tRNA + L-Glutamate + Orthophosphate + ADP <=> L-Glutamyl-tRNA(Gln) + L-Glutamine + ATP + H2O (R03905, EC 6.3.5.7). Catalysed by aspartyl-tRNA(Asn)/glutamyl-tRNA(Gln) amidotransferase subunit A: MARPU_16650; aspartyl-tRNA(Asn)/glutamyl-tRNA(Gln) amidotransferase subunit B: gatB (MARPU_00025); aspartyl-tRNA(Asn)/glutamyl-tRNA(Gln) amidotransferase subunit C: MARPU_16655.
- 3'-CMP <=> Cytidine. 3'-CMP + H2O <=> Cytidine + Orthophosphate (R02370, EC 3.1.3.6). Catalysed by 5'/3'-nucleotidase: surE.
- O-1-Alk-1-enyl-2-acyl-sn-glycero-3-phosphoethanolamine <=> 2-Acyl-1-(1-alkenyl)-sn-glycero-3-phosphate. O-1-Alk-1-enyl-2-acyl-sn-glycero-3-phosphoethanolamine + H2O <=> 2-Acyl-1-(1-alkenyl)-sn-glycero-3-phosphate + Ethanolamine (R07385, EC 3.1.4.4). Catalysed by phospholipase D1/2: MARPU_06910.
- Selenohomocysteine <=> L-Selenomethionine. Selenohomocysteine + 5-Methyltetrahydropteroyltri-L-glutamate <=> L-Selenomethionine + Tetrahydropteroyltri-L-glutamate (R09365, EC 2.1.1.13, 2.1.1.14). Catalysed by 5-methyltetrahydrofolate--homocysteine methyltransferase: metH; 5-methyltetrahydropteroyltriglutamate--homocysteine methyltransferase: MARPU_10145.
- L-Selenomethionine <=> Selenomethionyl-tRNA(Met). ATP + L-Selenomethionine + tRNA(Met) <=> AMP + Diphosphate + Selenomethionyl-tRNA(Met) (R04773, EC 6.1.1.10). Catalysed by methionyl-tRNA synthetase: metG (MARPU_03930).
- Guanosine 3'-phosphate <=> Guanosine. Guanosine 3'-phosphate + H2O <=> Guanosine + Orthophosphate (R02148, EC 3.1.3.6). Catalysed by 5'/3'-nucleotidase: surE.
- Chloroacetic acid <=> Glycolate. Chloroacetic acid + H2O <=> Glycolate + Hydrochloric acid (R05287, EC 3.8.1.2). Catalysed by 2-haloacid dehalogenase: MARPU_09315.
- Biuret <=> Urea-1-carboxylate. Biuret + H2O <=> Urea-1-carboxylate + Ammonia (R05563, EC 3.5.1.84). Catalysed by biuret amidohydrolase: MARPU_08450.
- Cobalt-precorrin 3 <=> Cobalt-precorrin 4. Cobalt-precorrin 3 + S-Adenosyl-L-methionine <=> Cobalt-precorrin 4 + S-Adenosyl-L-homocysteine (R05809, EC 2.1.1.131). Catalysed by cobalt-precorrin 5A hydrolase / cobalt-factor III methyltransferase / precorrin-3B C17-methyltransferase: MARPU_06150.
- Chlorophyll b <=> Chlorophyllide b. Chlorophyllide b + Phytyl diphosphate <=> Chlorophyll b + Diphosphate (R09067, EC 2.5.1.62). Catalysed by chlorophyll/bacteriochlorophyll a synthase: MARPU_13975.
- (S)-2-Aminobutanoate <=> 2-Oxobutanoate. (S)-2-Aminobutanoate + 2-Oxoglutarate <=> 2-Oxobutanoate + L-Glutamate (R10991, EC 2.6.1.42). Catalysed by branched-chain amino acid aminotransferase: MARPU_01145.
- (S)-2-Aminobutanoate <=> gamma-L-Glutamyl-L-2-aminobutyrate. ATP + L-Glutamate + (S)-2-Aminobutanoate <=> ADP + Orthophosphate + gamma-L-Glutamyl-L-2-aminobutyrate (R10993, EC 6.3.2.2). Catalysed by glutamate---cysteine ligase: MARPU_10345.
- gamma-L-Glutamyl-L-2-aminobutyrate <=> Ophthalmate. ATP + gamma-L-Glutamyl-L-2-aminobutyrate + Glycine <=> ADP + Orthophosphate + Ophthalmate (R10994, EC 6.3.2.3). Catalysed by glutathione synthase: MARPU_15860.
- H. pylori KDO2-lipid IVA <=> Stearoyl-KDO2-lipid IVA. Octadecanoyl-[acyl-carrier protein] + H. pylori KDO2-lipid IVA <=> Stearoyl-KDO2-lipid IVA + Acyl-carrier protein (R12193, EC 2.3.1.-). Catalysed by Kdo2-lipid IVA lauroyltransferase/acyltransferase: MARPU_02455, MARPU_13710.
- Acyl-[acyl-carrier protein] <=> Acyl phosphate. Acyl-[acyl-carrier protein] + Orthophosphate <=> Acyl phosphate + Acyl-carrier protein (R12240, EC 2.3.1.274). Catalysed by phosphate acyltransferase: MARPU_07660.
- Acyl-[acyl-carrier protein] + Malonyl-[acyl-carrier protein] <=> 3-Oxoacyl-[acyl-carrier protein] + CO2 + Acyl-carrier protein (R02768, EC 2.3.1.179). Catalysed by 3-oxoacyl-[acyl-carrier-protein] synthase II: MARPU_07685.
- Magnesium protoporphyrin monomethyl ester + S-Adenosyl-L-methionine + H2O <=> 13(1)-Hydroxy-magnesium-protoporphyrin IX 13-monomethyl ester + 5'-Deoxyadenosine + L-Methionine (R06268, EC 1.21.98.3). Catalysed by anaerobic magnesium-protoporphyrin IX monomethyl ester cyclase: MARPU_05960.
- 13(1)-Hydroxy-magnesium-protoporphyrin IX 13-monomethyl ester + S-Adenosyl-L-methionine <=> 13(1)-Oxo-magnesium-protoporphyrin IX 13-monomethyl ester + 5'-Deoxyadenosine + L-Methionine (R06269, EC 1.21.98.3). Catalysed by anaerobic magnesium-protoporphyrin IX monomethyl ester cyclase: MARPU_05960.
- 13(1)-Oxo-magnesium-protoporphyrin IX 13-monomethyl ester + S-Adenosyl-L-methionine <=> Divinylprotochlorophyllide + 5'-Deoxyadenosine + L-Methionine (R06270, EC 1.21.98.3). Catalysed by anaerobic magnesium-protoporphyrin IX monomethyl ester cyclase: MARPU_05960.

[Other genes on the map]
- MARPU_02795: cytochrome oxidase subunit I [K00404; EC 7.1.1.9]
- MARPU_01465: ubiquinol-cytochrome C reductase [K00411; EC 7.1.1.8]
- MARPU_02325: ubiquinol-cytochrome C reductase [K00411; EC 7.1.1.8]
- MARPU_01470: cytochrome B [K00412]
- MARPU_14955: membrane protein [K00424; EC 7.1.1.7]
- MARPU_00590: ATP synthase subunit B [K02109]
- MARPU_00595: F0F1 ATP synthase subunit C [K02110]
- MARPU_00580: F0F1 ATP synthase subunit alpha [K02111; EC 7.1.2.2, 7.2.2.1]
- MARPU_00570: F0F1 ATP synthase subunit beta [K02112; EC 7.1.2.2, 7.2.2.1]
- MARPU_00565: F0F1 ATP synthase subunit epsilon [K02114]
- MARPU_06870: ATP synthase subunit A [K02117; EC 7.1.2.2, 7.2.2.1]
- MARPU_07770: ATP synthase subunit A [K02117; EC 7.1.2.2, 7.2.2.1]
- MARPU_07795: V/A-type H+/Na+-transporting ATPase subunit C [K02119]
- MARPU_07775: ATPase [K02121]
- MARPU_10700: oxidoreductase [K02641; EC 1.18.1.2]
- MARPU_15635: lipopolysaccharide heptosyltransferase [K02841; EC 2.4.99.23]
- MARPU_00210: hypothetical protein [K02847; EC 2.4.99.26]
- MARPU_14430: hypothetical protein [K02849; EC 2.4.99.25]
- MARPU_14270: cell division protein [K03587; EC 3.4.16.4]
- MARPU_08410: peptidoglycan transglycosylase [K03814; EC 2.4.99.28]
- MARPU_16235: peptidoglycan transglycosylase [K03814; EC 2.4.99.28]
- MARPU_01985: penicillin-binding protein A [K05364]
- MARPU_02105: penicillin-binding protein 1B [K05365; EC 2.4.99.28, 3.4.16.4]
- MARPU_08405: peptidase [K05366; EC 2.4.99.28, 3.4.16.4]
- MARPU_03295: penicillin-binding protein 1C [K05367; EC 2.4.99.28]
- MARPU_16675: penicillin-binding protein 2 [K05515; EC 3.4.16.4]
- MARPU_16695: D-alanyl-D-alanine carboxypeptidase [K07258; EC 3.4.16.4]
- MARPU_12160: peptidase S13 [K07259; EC 3.4.16.4, 3.4.21.-]

[Modules complete in this genome]
- Valine/isoleucine biosynthesis, pyruvate => valine / 2-oxobutanoate => isoleucine (M00019)
- Serine biosynthesis, glycerate-3P => serine (M00020)
- Shikimate pathway, phosphoenolpyruvate + erythrose-4P => chorismate (M00022)
- Tryptophan biosynthesis, chorismate => tryptophan (M00023)
- Riboflavin biosynthesis, plants and bacteria, GTP => riboflavin/FMN/FAD (M00125)
- Tetrahydrofolate biosynthesis, GTP => THF (M00126)
- C10-C20 isoprenoid biosynthesis, bacteria (M00364)
- Histidine biosynthesis, PRPP => histidine (M00026)
- Ornithine biosynthesis, glutamate => ornithine (M00028)
- De novo purine biosynthesis, PRPP + glutamine => IMP (M00048)
- Adenine ribonucleotide biosynthesis, IMP => ADP,ATP (M00049)
- Guanine ribonucleotide biosynthesis, IMP => GDP,GTP (M00050)
- Pyrimidine ribonucleotide biosynthesis, UMP => UDP/UTP,CDP/CTP (M00052)
- Deoxyribonucleotide biosynthesis, ADP/GDP/CDP/UDP => dATP/dGTP/dCTP/dUTP (M00053)
- beta-Oxidation, acyl-CoA synthesis (M00086)
- CMP-KDO biosynthesis, ribulose-5P => CMP-KDO (M00063)
- Cytochrome bd ubiquinol oxidase (M00153)
- NADH:quinone oxidoreductase, prokaryotes (M00144)
- Succinate dehydrogenase, prokaryotes (M00149)
- Citrate cycle, first carbon oxidation, oxaloacetate => 2-oxoglutarate (M00010)
- Citrate cycle, second carbon oxidation, 2-oxoglutarate => oxaloacetate (M00011)
- Glyoxylate cycle (M00012)
- Glycolysis, core module involving three-carbon compounds (M00002)
- Gluconeogenesis, oxaloacetate => fructose-6P (M00003)
- Pentose phosphate pathway (Pentose phosphate cycle) (M00004)
- PRPP biosynthesis, ribose-5P => PRPP (M00005)
- Pentose phosphate pathway, oxidative phase, glucose-6P => ribulose-5P (M00006)
- Glycolysis (Embden-Meyerhof pathway), glucose => pyruvate (M00001)
- NAD biosynthesis, aspartate => quinolinate => NAD (M00115)
- Glutathione biosynthesis, glutamate => glutathione (M00118)
- Pantothenate biosynthesis, valine/L-aspartate => pantothenate (M00119)
- Pentose phosphate pathway, non-oxidative phase, fructose-6P => ribose-5P (M00007)
- Citrate cycle (TCA cycle, Krebs cycle) (M00009)
- Proline biosynthesis, glutamate => proline (M00015)
- Lysine biosynthesis, succinyl-DAP pathway, aspartate => lysine (M00016)
- Coenzyme A biosynthesis, pantothenate => CoA (M00120)
- Heme biosynthesis, plants and bacteria, glutamate => heme (M00121)
- Biotin biosynthesis, pimeloyl-ACP/CoA => biotin (M00123)
- C5 isoprenoid biosynthesis, non-mevalonate pathway (M00096)
- Lycopene biosynthesis, geranylgeranyl-PP => lycopene (M00097)
- Isoleucine biosynthesis, pyruvate => 2-oxobutanoate (M00535)
- Cytochrome bc1 complex respiratory unit (M00151)
- UDP-Glc biosynthesis, Glc => UDP-Glc (M00549)
- Glycine cleavage system (M00621)
- Sulfur oxidation, SOX system, thiosulfate => sulfate (M00595)
- Isoleucine biosynthesis, threonine => 2-oxobutanoate => isoleucine (M00570)
- Pimeloyl-ACP biosynthesis, BioC-BioH pathway, malonyl-ACP => pimeloyl-ACP (M00572)
- F-type ATPase, prokaryotes and chloroplasts (M00157)
- Phosphate acetyltransferase-acetate kinase pathway, acetyl-CoA => acetate (M00579)
- Leucine biosynthesis, 2-oxoisovalerate => 2-oxoisocaproate (M00432)
- Fatty acid biosynthesis, initiation (M00082)
- Fatty acid biosynthesis, elongation (M00083)
- CAM (Crassulacean acid metabolism), dark (M00168)
- Pyruvate oxidation, pyruvate => acetyl-CoA (M00307)
- Phosphatidylethanolamine (PE) biosynthesis, PA => PS => PE (M00093)
- Reductive pentose phosphate cycle (Calvin cycle) (M00165)
- CAM (Crassulacean acid metabolism), light (M00169)
- Nitrogen fixation, nitrogen => ammonia (M00175)
- Arginine biosynthesis, ornithine => arginine (M00844)
- Siroheme biosynthesis, glutamyl-tRNA => siroheme (M00846)
- dTDP-L-Rha biosynthesis, Glc-1P => dTDP-L-Rha (M00793)
- Glycogen biosynthesis, glucose-1P => glycogen/starch (M00854)
- Lipoic acid biosynthesis, plants and bacteria, octanoyl-ACP => dihydrolipoyl-E2/H (M00881)
- Molybdenum cofactor biosynthesis, GTP => molybdenum cofactor (M00880)
- Pyrimidine deoxyribonucleotide biosynthesis, UDP => dTTP (M00938)
- UDP-GlcNAc biosynthesis, prokaryotes, Fru-6P => UDP-GlcNAc (M00909)
- UDP-MurNAc biosynthesis, Fru-6P => UDP-MurNAc (M00995)
- PreQ1 biosynthesis, GTP => 7-Aminomethyl-7-deazaguanine (M00988)
- UDP-GlcA/GalA biosynthesis, UDP-Glc => UDP-GlcA => UDP-GalA (M00999)
- Sulfide oxidation, sulfide => sulfur (M00985)
- Methylcitrate cycle (M00982)
- GDP-Man biosynthesis, Fru-6P => GDP-Man (M01000)
- Okenone biosynthesis, bacteria, lycopene => okenone (M01043)

[Related pathways]
- Glycolysis / Gluconeogenesis; Citrate cycle (TCA cycle); Pentose phosphate pathway; Pentose and glucuronate interconversions; Fructose and mannose metabolism; Galactose metabolism; Ascorbate and aldarate metabolism; Fatty acid biosynthesis; Fatty acid degradation; Ubiquinone and other terpenoid-quinone biosynthesis; Oxidative phosphorylation; Arginine biosynthesis; Purine metabolism; Pyrimidine metabolism; Alanine, aspartate and glutamate metabolism; Glycine, serine and threonine metabolism; Monobactam biosynthesis; Cysteine and methionine metabolism; Valine, leucine and isoleucine degradation; Valine, leucine and isoleucine biosynthesis; Lysine biosynthesis; Lysine degradation; Arginine and proline metabolism; Carbapenem biosynthesis; Histidine metabolism; Tyrosine metabolism; Phenylalanine metabolism; Benzoate degradation; Tryptophan metabolism; Phenylalanine, tyrosine and tryptophan biosynthesis; Novobiocin biosynthesis; beta-Alanine metabolism; Taurine and hypotaurine metabolism; Selenocompound metabolism; D-Amino acid metabolism; Glutathione metabolism; Starch and sucrose metabolism; Amino sugar and nucleotide sugar metabolism; Streptomycin biosynthesis; Polyketide sugar unit biosynthesis; Acarbose and validamycin biosynthesis; Lipopolysaccharide biosynthesis; O-Antigen nucleotide sugar biosynthesis; Exopolysaccharide biosynthesis; Peptidoglycan biosynthesis; Teichoic acid biosynthesis; Glycerolipid metabolism; Inositol phosphate metabolism; Glycerophospholipid metabolism; Pyruvate metabolism; Dioxin degradation; Xylene degradation; Toluene degradation; Chloroalkane and chloroalkene degradation; Aminobenzoate degradation; Glyoxylate and dicarboxylate metabolism; Nitrotoluene degradation; Propanoate metabolism; Butanoate metabolism; C5-Branched dibasic acid metabolism; One carbon pool by folate; Methane metabolism; Carbon fixation by Calvin cycle; Other carbon fixation pathways; Thiamine metabolism; Riboflavin metabolism; Vitamin B6 metabolism; Nicotinate and nicotinamide metabolism; Pantothenate and CoA biosynthesis; Biotin metabolism; Lipoic acid metabolism; Folate biosynthesis; Porphyrin metabolism; Terpenoid backbone biosynthesis; Carotenoid biosynthesis; Nitrogen metabolism; Sulfur metabolism; Biosynthesis of various plant secondary metabolites; Biosynthesis of unsaturated fatty acids; Biosynthesis of siderophore group nonribosomal peptides
